Arginine and proline metabolism in an organism or community that the file does not name
Subsystem of SRR9220742.asm1 (Gibbons-Lab/2021_microbiome_course_data), a genome-scale metabolic model of an organism or community that the file does not name. It holds 27 reactions and 20 genes.
The model file names no subsystems; reactions are grouped by the subsystem or pathway that their identifiers have in BiGG, VMH, KEGG or MetaCyc, so a group may be only a fragment of its pathway.

1. 4-aminobutyrate transaminase (ABTA), EC 2.6.1.19
   4-Aminobutanoate + 2-Oxoglutarate -> L-Glutamate + Succinic semialdehyde  (cytosol)
   Genes: k141_19_97 or k141_23_17
   Rhea 23352, 23353; KEGG R01648; MetaNetX MNXR95186

2. N-acetylglutamate synthase (ACGS), EC 2.3.1.1
   Acetyl-CoA + L-Glutamate -> N-Acetyl-L-glutamate + CoA + H+  (cytosol)
   Genes: k141_23_15 or k141_23_16
   Rhea 24292, 24293; KEGG R00259; MetaNetX MNXR95259

3. Acetylglutamate kinase (ACGK), EC 2.7.2.8
   N-Acetyl-L-glutamate + ATP -> N-Acetyl-L-glutamyl 5-phosphate + ADP  (cytosol)
   Genes: k141_23_16
   Rhea 14629, 14630; KEGG R02649; MetaNetX MNXR95256

4. N-acetyl-g-glutamyl-phosphate reductase (AGPR), EC 1.2.1.38
   N-Acetyl-L-glutamate 5-semialdehyde + NADP+ + Phosphate <-> N-Acetyl-L-glutamyl 5-phosphate + H+ + NADPH  (cytosol)
   Genes: k141_23_14
   Rhea 21588, 21589; KEGG R03443; MetaNetX MNXR95530

5. Acetylornithine transaminase (ACOTA), EC 2.6.1.11
   N2-Acetyl-L-ornithine + 2-Oxoglutarate <-> N-Acetyl-L-glutamate 5-semialdehyde + L-Glutamate  (cytosol)
   Genes: k141_19_97 or k141_23_17
   Rhea 18049, 18050; KEGG R02283; MetaNetX MNXR95388

6. Glutamate 5-kinase (GLU5K), EC 2.7.2.11
   ATP + L-Glutamate -> ADP + L-Glutamate 5-phosphate  (cytosol)
   Genes: k141_19_229 or k141_23_52
   Rhea 14877, 14878; KEGG R00239; MetaNetX MNXR100277

7. Glutamate-5-semialdehyde dehydrogenase (G5SD), EC 1.2.1.41
   L-Glutamate 5-phosphate + H+ + NADPH -> L-Glutamate 5-semialdehyde + NADP+ + Phosphate  (cytosol)
   Genes: k141_23_52
   Rhea 19541, 19542; KEGG R03313; MetaNetX MNXR99896

8. L-glutamate 5-semialdehyde dehydratase (spontaneous) (G5SADs)
   L-Glutamate 5-semialdehyde -> 1-Pyrroline-5-carboxylate + H2O + H+  (cytosol)
   Genes: none (spontaneous)
   Rhea 28234, 28235; KEGG R03314; MetaNetX MNXR99897

9. Pyrroline-5-carboxylate reductase (P5CR), EC 1.5.1.2
   1-Pyrroline-5-carboxylate + 2 H+ + NADPH -> NADP+ + L-Proline  (cytosol)
   Genes: k141_23_434
   Rhea 14109, 14110; KEGG R01251; MetaNetX MNXR102302

10. Pyrroline-5-carboxylate reductase(nadh) (P5CRx), EC 1.5.1.2, 1.5.99.8
   1-Pyrroline-5-carboxylate + 2 H+ + NADH -> NAD+ + L-Proline  (cytosol)
   Genes: k141_23_434
   Rhea 14105, 14106; KEGG R01248; MetaNetX MNXR102303

11. Ornithine transaminase (ORNTA), EC 2.6.1.13
   2-Oxoglutarate + Ornithine <-> L-Glutamate 5-semialdehyde + L-Glutamate  (cytosol)
   Genes: k141_19_97 or k141_23_17
   Rhea 25160, 25161; KEGG R00667; MetaNetX MNXR102220

12. Glutamate 5 semialdehyde dehydrogenase (G5SD2), EC 1.2.1.41
   L-Glutamate 5-phosphate + H+ + NADH -> L-Glutamate 5-semialdehyde + NAD+ + Phosphate  (cytosol)
   Genes: k141_23_52
   MetaNetX MNXR99898

13. Succinate-semialdehyde dehydrogenase (NAD) (SSALx), EC 1.2.1.16, 1.2.1.24
   H2O + NAD+ + Succinic semialdehyde -> 2 H+ + NADH + Succinate  (cytosol)
   Genes: k141_19_154
   Rhea 13217, 13218; KEGG R00713; MetaNetX MNXR104540

14. Succinate-semialdehyde dehydrogenase (NADP) (SSALy), EC 1.2.1.16, 1.2.1.79
   H2O + NADP+ + Succinic semialdehyde -> 2 H+ + NADPH + Succinate  (cytosol)
   Genes: k141_19_154
   Rhea 13213, 13214; KEGG R00714; MetaNetX MNXR104541

15. Acetylornithine deacetylase (ACODA), EC 3.5.1.14, 3.5.1.16
   N2-Acetyl-L-ornithine + H2O -> Acetate + Ornithine  (cytosol)
   Genes: k141_23_15 or k141_31_59
   Rhea 15941, 15942; KEGG R00669; MetaNetX MNXR95377

16. Ornithine carbamoyltransferase (OCBT), EC 2.1.3.3
   Carbamoyl phosphate + Ornithine <-> L-Citrulline + H+ + Phosphate  (cytosol)
   Genes: k141_23_18
   Rhea 19513, 19514; KEGG R01398; MetaNetX MNXR102137

17. Argininosuccinate synthase (ARGSS), EC 6.3.4.5
   L-Aspartate + ATP + L-Citrulline -> AMP + N(omega)-(L-Arginino)succinate + H+ + Diphosphate  (cytosol)
   Genes: k141_23_20 or k141_23_21
   Rhea 10932, 10933; KEGG R01954; MetaNetX MNXR138060

18. Argininosuccinate lyase (ARGSL), EC 4.3.2.1
   N(omega)-(L-Arginino)succinate <-> L-Arginine + Fumarate  (cytosol)
   Genes: k141_23_21 or k141_23_492
   Rhea 24020, 24021; KEGG R01086; MetaNetX MNXR138059

19. L Arginine pyruvate transaminase (ARUH), EC 2.6.1.84
   L-Arginine + Pyruvate <-> 2-Oxoarginine + L-Alanine  (cytosol)
   Genes: k141_15_32
   Rhea 13833, 13834; KEGG R08197; MetaNetX MNXR96038

20. Carbamoyl-phosphate synthase (glutamine-hydrolysing) (CBPS), EC 6.3.5.5
   2 ATP + L-Glutamine + H2O + Bicarbonate -> 2 ADP + Carbamoyl phosphate + L-Glutamate + 2 H+ + Phosphate  (cytosol)
   Genes: k141_23_254 or k141_23_512 or k141_23_513 or (k141_19_262 and k141_23_512) or (k141_23_512 and k141_23_513)
   Rhea 18633, 18634; KEGG R00575; MetaNetX MNXR96485

21. 5-methylthioribose kinase (MTRK), EC 2.7.1.100
   5-Methylthio-D-ribose + ATP -> 5-Methylthio-5-deoxy-D-ribose 1-phosphate + ADP + H+  (cytosol)
   Rhea 22312, 22313; KEGG R04143; MetaNetX MNXR101760

22. 5-methylthioribose-1-phosphate isomerase (MTRI), EC 5.3.1.23
   5-Methylthio-5-deoxy-D-ribose 1-phosphate <-> 5-Methylthio-5-deoxy-D-ribulose 1-phosphate  (cytosol)
   Rhea 19989, 19990; KEGG R04420; MetaNetX MNXR101759

23. 5-Methylthio-5-deoxy-D-ribulose 1-phosphate dehydratase (MDRPD), EC 4.2.1.109
   5-Methylthio-5-deoxy-D-ribulose 1-phosphate -> 2,3-diketo-5-methylthio-1-phosphopentane + H2O  (cytosol)
   Rhea 15549, 15550; KEGG R07392; MetaNetX MNXR125830

24. L erythro 4 Hydroxyglutamate2 oxoglutarate aminotransferase (EHGLAT), EC 2.6.1.23
   2-Oxoglutarate + L erythro 4 Hydroxyglutamate -> 4 Hydroxy 2 oxoglutarate + L-Glutamate  (cytosol)
   Genes: k141_19_228
   MetaNetX MNXR97908

25. L hydroxyproline reductase  NADP (HPROb), EC 1.5.1.12, 1.5.1.2
   L 1 Pyrroline 3 hydroxy 5 carboxylate + 2 H+ + NADPH <-> Trans 4 Hydroxy L proline + NADP+  (cytosol)
   Genes: k141_23_434
   KEGG R03293; MetaNetX MNXR100699

26. Trans-4-Hydroxy-L-proline:NAD+ 5-oxidoreductase Arginine and proline metabolism EC:1.5.1.2 (HPROx), EC 1.5.1.12
   Trans 4 Hydroxy L proline + NAD+ <-> L 1 Pyrroline 3 hydroxy 5 carboxylate + 2 H+ + NADH  (cytosol)
   Genes: k141_23_434
   KEGG R03291; MetaNetX MNXR100698

27. L-1-pyrroline-3-hydroxy-5-carboxylate dehydrogenase (PHCD), EC 1.2.1.88, 1.5.1.12
   L 1 Pyrroline 3 hydroxy 5 carboxylate + 2 H2O + NAD+ -> L erythro 4 Hydroxyglutamate + H+ + NADH  (cytosol)
   Rhea 31155, 31156; KEGG R04444; MetaNetX MNXR102616

Genes: k141_19_97, k141_23_17, k141_23_16, k141_23_15, k141_31_59, k141_23_14, k141_23_21, k141_23_492, k141_23_20, k141_15_32, k141_23_254, k141_23_512, k141_23_513, k141_19_262, k141_19_228, k141_23_52, k141_19_229, k141_23_434, k141_23_18, k141_19_154